A KEGG organism pathway
Organism: Actinomyces sp. oral taxon 897 (Prokaryotes > Bacteria > Actinomycetota > Actinomyces)
Projected from a reference pathway through KEGG orthologs, so not all of it need apply to this organism.

## Reactions
- D-Glucose 1-phosphate => dTDP-glucose. dTTP + D-Glucose 1-phosphate <=> Diphosphate + dTDP-glucose (R02328, EC 2.7.7.24). Catalysed by glucose-1-phosphate thymidylyltransferase: rfbA (C3V41_05975), C3V41_01060.
- dTDP-glucose => dTDP-4-oxo-6-deoxy-D-glucose. dTDP-glucose <=> dTDP-4-oxo-6-deoxy-D-glucose + H2O (R06513, EC 4.2.1.46). Catalysed by dTDP-glucose 4,6-dehydratase: rfbB (C3V41_06075).

The pathway described above: Acarbose and validamycin biosynthesis - Actinomyces sp. oral taxon 897
KEGG pathway acto00525
Class: Metabolism > Biosynthesis of other secondary metabolites
